# Cardiolipin Biosynthesis CL(18:2(9Z,12Z)/16:0/18:2(9Z,12Z)/22:6(4Z,7Z,10Z,13Z,16Z,19Z)) (SMP0071171, PW072187)

Organism: Mus musculus
Category: Metabolic
Propagated by homology from PW030152

## Description
Cardiolipin (CL) is an important component of the inner mitochondrial membrane where it constitutes about 20% of the total lipid composition. It is essential for the optimal function of numerous enzymes that are involved in mitochondrial energy metabolism (Wikipedia). Cardiolipin biosynthesis occurs mainly in the mitochondria, but there also exists an alternative synthesis route for CDP-diacylglycerol that takes place in the endoplasmic reticulum. This second route may supplement this pathway. All membrane-localized enzymes are coloured dark green in the image. First, dihydroxyacetone phosphate (or glycerone phosphate) from glycolysis is used by the cytosolic enzyme glycerol-3-phosphate dehydrogenase [NAD(+)] to synthesize sn-glycerol 3-phosphate. Second, the mitochondrial outer membrane enzyme glycerol-3-phosphate acyltransferase esterifies an acyl-group to the sn-1 position of sn-glycerol 3-phosphate to form 1-acyl-sn-glycerol 3-phosphate (lysophosphatidic acid or LPA). Third, the enzyme 1-acyl-sn-glycerol-3-phosphate acyltransferase converts LPA into phosphatidic acid (PA or 1,2-diacyl-sn-glycerol 3-phosphate) by esterifying an acyl-group to the sn-2 position of the glycerol backbone. PA is then transferred to the inner mitochondrial membrane to continue cardiolipin synthesis. Fourth, magnesium-dependent phosphatidate cytidylyltransferase catalyzes the conversion of PA into CDP-diacylglycerol. Fifth, CDP-diacylglycerol--glycerol-3-phosphate 3-phosphatidyltransferase synthesizes phosphatidylglycerophosphate (PGP). Sixth, phosphatidylglycerophosphatase and protein-tyrosine phosphatase dephosphorylates PGP to form phosphatidylglycerol (PG). Last, cardiolipin synthase catalyzes the synthesis of cardiolipin by transferring a phosphatidyl group from a second CDP-diacylglycerol to PG. It requires a divalent metal cation cofactor.

## Reactions and transport
1. NADH + Dihydroxyacetone phosphate + Hydrogen Ion => NAD + Glycerol 3-phosphate; catalyst: Glycerol-3-phosphate dehydrogenase [NAD(+)], cytoplasmic (Gpd1)
2. Linoleoyl-CoA + Glycerol 3-phosphate => Coenzyme A + LPA(18:2(9Z,12Z)/0:0); catalyst: Glycerol-3-phosphate acyltransferase 1, mitochondrial (Gpam)
3. Palmityl-CoA + LPA(18:2(9Z,12Z)/0:0) => Coenzyme A + PA(18:2(9Z,12Z)/16:0); catalyst: 1-acyl-sn-glycerol-3-phosphate acyltransferase epsilon (Agpat5)
4. Transport: PA(18:2(9Z,12Z)/16:0) [Mitochondrial Outer Membrane] => PA(18:2(9Z,12Z)/16:0) [Mitochondrial Inner Membrane]
5. Cytidine triphosphate + PA(18:2(9Z,12Z)/16:0) => CDP-DG(18:2(9Z,12Z)/16:0) + Pyrophosphate; catalyst: Phosphatidate cytidylyltransferase 2 (Cds2); EC 2.7.7.41
6. CDP-DG(18:2(9Z,12Z)/16:0) + Glycerol 3-phosphate => Cytidine monophosphate + PGP(18:2(9Z,12Z)/16:0); catalyst: CDP-diacylglycerol--glycerol-3-phosphate 3-phosphatidyltransferase, mitochondrial (Pgs1); EC 2.7.8.5
7. Water + PGP(18:2(9Z,12Z)/16:0) => PG(18:2(9Z,12Z)/16:0) + Phosphate; catalyst: Phosphatidylglycerophosphatase and protein-tyrosine phosphatase 1 (Ptpmt1)
8. PG(18:2(9Z,12Z)/16:0) + CDP-DG(18:2(9Z,12Z)/22:6(4Z,7Z,10Z,13Z,16Z,19Z)) => CL(18:2(9Z,12Z)/16:0/18:2(9Z,12Z)/22:6(4Z,7Z,10Z,13Z,16Z,19Z)) + Cytidine monophosphate; catalyst: Cardiolipin synthase (CMP-forming) (Crls1)

## Linked pathways
Glycolysis via Dihydroxyacetone phosphate

## Proteins
Glycerol-3-phosphate acyltransferase 1, mitochondrial (Gpam, Q61586); Phosphatidylglycerophosphatase and protein-tyrosine phosphatase 1 (Ptpmt1, Q66GT5); CDP-diacylglycerol--glycerol-3-phosphate 3-phosphatidyltransferase, mitochondrial (Pgs1, Q8BHF7); Phosphatidate cytidylyltransferase 2 (Cds2, Q99L43); 1-acyl-sn-glycerol-3-phosphate acyltransferase epsilon (Agpat5, Q9D1E8); Cardiolipin synthase (CMP-forming) (Crls1, Q80ZM8); Glycerol-3-phosphate dehydrogenase [NAD(+)], cytoplasmic (Gpd1, P13707)

## Metabolites
CDP-DG(18:2(9Z,12Z)/16:0); CDP-DG(18:2(9Z,12Z)/22:6(4Z,7Z,10Z,13Z,16Z,19Z)); CL(18:2(9Z,12Z)/16:0/18:2(9Z,12Z)/22:6(4Z,7Z,10Z,13Z,16Z,19Z)); Coenzyme A; Cytidine monophosphate; Cytidine triphosphate; Dihydroxyacetone phosphate; Glycerol 3-phosphate; Hydrogen Ion; LPA(18:2(9Z,12Z)/0:0); Linoleoyl-CoA; NAD; NADH; PA(18:2(9Z,12Z)/16:0); PG(18:2(9Z,12Z)/16:0); PGP(18:2(9Z,12Z)/16:0); Palmityl-CoA; Phosphate; Pyrophosphate; Water

## References
PMID 22409430